De Novo Triacylglycerol Biosynthesis TG(i-24:0/i-14:0/i-14:0) (SMP0111814, PW112857)

Organism: Bos taurus
Category: Metabolic

Reactions:
1. NADH + Dihydroxyacetone phosphate + Hydrogen Ion => NAD + Glycerol 3-phosphate; enzyme: Glycerol-3-phosphate dehydrogenase [NAD(+)], cytoplasmic (GPD1)
2. Isotetracosanoyl-CoA + Glycerol 3-phosphate => Coenzyme A + LPA(i-24:0/0:0); enzyme: Dihydroxyacetone phosphate acyltransferase (GNPAT)
3. Transport: LPA(i-24:0/0:0) [Mitochondrial Outer Membrane] => LPA(i-24:0/0:0) [Endoplasmic Reticulum Membrane]
4. LPA(i-24:0/0:0) + Isotetradecanoyl-CoA => Coenzyme A + PA(i-24:0/i-14:0); enzyme: 1-acyl-sn-glycerol-3-phosphate acyltransferase alpha (AGPAT1)
5. Water + PA(i-24:0/i-14:0) => DG(i-24:0/i-14:0/0:0) + Phosphate; enzyme: Lipin 1 (LPIN1)
6. Isotetradecanoyl-CoA + DG(i-24:0/i-14:0/0:0) => Coenzyme A + TG(i-24:0/i-14:0/i-14:0); enzyme: Diacylglycerol O-acyltransferase 1 (DGAT1)

Linked pathways:
Glycolysis via Dihydroxyacetone phosphate

Proteins:
Glycerol-3-phosphate dehydrogenase [NAD(+)], cytoplasmic (GPD1, Q5EA88); Dihydroxyacetone phosphate acyltransferase (GNPAT, A4IF87); Lipin 1 (LPIN1, E1BPE8); Diacylglycerol O-acyltransferase 1 (DGAT1, Q8MK44); 1-acyl-sn-glycerol-3-phosphate acyltransferase alpha (AGPAT1, Q95JH2)

Metabolites:
Coenzyme A; DG(i-24:0/i-14:0/0:0); Dihydroxyacetone phosphate; Glycerol 3-phosphate; Hydrogen Ion; Isotetracosanoyl-CoA; Isotetradecanoyl-CoA; LPA(i-24:0/0:0); NAD; NADH; PA(i-24:0/i-14:0); Phosphate; TG(i-24:0/i-14:0/i-14:0); Water

Description:
A triglyceride (TG, triacylglycerol, TAG, or triacylglyceride) is an ester derived from glycerol and three fatty acids. Triglycerides are the main constituents of body fat in humans and other animals, as well as vegetable fat. They are also present in the blood to enable the bidirectional transference of adipose fat and blood glucose from the liver, and are a major component of human skin oils (Wikipedia). De novo biosynthesis of triglycerides is also known as the phosphatidic acid pathway, and it is mainly associated with the liver and adipose tissue. All membrane-localized enzymes are coloured dark green in the image. First, dihydroxyacetone phosphate (or glycerone phosphate) from glycolysis is used by the cytosolic enzyme glycerol-3-phosphate dehydrogenase [NAD(+)] to synthesize sn-glycerol 3-phosphate. Second, the mitochondrial outer membrane enzyme glycerol-3-phosphate acyltransferase esterifies an acyl-group to the sn-1 position of sn-glycerol 3-phosphate to form 1-acyl-sn-glycerol 3-phosphate (lysophosphatidic acid or LPA). The next three steps are localized to the endoplasmic reticulum membrane. The enzyme 1-acyl-sn-glycerol-3-phosphate acyltransferase converts LPA into phosphatidic acid (1,2-diacyl-sn-glycerol 3-phosphate) by esterifying an acyl-group to the sn-2 position of the glycerol backbone. Next, magnesium-dependent phosphatidate phosphatase catalyzes the conversion of phosphatidic acid into diacylglycerol. Last, the enzyme diacylglycerol O-acyltransferase synthesizes triacylglycerol from diacylglycerol and a fatty acyl-CoA.